terpenoid backbone biosynthesis in an organism or community that the file does not name
Subsystem of Model Exported from COBRA Toolbox (emilpaulitz/PCM), a genome-scale metabolic model of an organism or community that the file does not name. It holds 52 reactions and 19 genes.

1. CDP-ME_kinase, EC 2.7.1.148
   Adenosine 5-triphosphate + 4-Cytidine_5-diphospho-2-C-methyl-D-erythritol + 0.487235 prot_G00620 => Adenosine 5-diphosphate + H+, proton + 2-Phospho-4-cytidine_5-diphospho-2-C-methyl-D-erythritol  (chloroplast)
   Genes: ATTsu_0_2G26330

2. 1-deoxy-D-xylulose-5-phosphate_isomeroreductase (reversible), EC 1.1.1.267
   NADPH + H+, proton + 1-Deoxy-D-xylulose_5-phosphate + 2.72885 prot_G01275 => NADP+ + 2-C-Methyl-D-erythritol_4-phosphate  (chloroplast)
   Genes: ATTsu_0_5G61490

3. 1-deoxy-D-xylulose-5-phosphate_isomeroreductase, EC 1.1.1.267
   NADP+ + 2-C-Methyl-D-erythritol_4-phosphate + 2.72885 prot_G01275 => NADPH + H+, proton + 1-Deoxy-D-xylulose_5-phosphate  (chloroplast)
   Genes: ATTsu_0_5G61490

4. 1-deoxy-D-xylulose-5-phosphate_synthase, EC 2.2.1.7
   Pyruvate + H+, proton + Glyceraldehyde 3-phosphate + 33.4733 prot_G01113 => 1-Deoxy-D-xylulose_5-phosphate + CO2, carbon dioxide  (chloroplast)
   Genes: ATTsu_0_4G23040

5. (E)-4-hydroxy-3-methylbut-2-enyl-diphosphate synthase, EC 1.17.7.1
   H+, proton + 2 Reduced ferredoxin + 2-C-Methyl-D-erythritol 2 4-cyclodiphosphate + 0.447799 prot_standard => H2O, water + 2 Oxidized ferredoxin + [PR0101] 1-Hydroxy-2-methyl-2-butenyl_4-diphosphate  (chloroplast)

6. isopentenyl-diphosphate:ferredoxin oxidoreductase, EC 1.17.7.4
   2 H+, proton + 2 Reduced ferredoxin + [PR0101] 1-Hydroxy-2-methyl-2-butenyl_4-diphosphate + 3.32973 prot_G01129 => H2O, water + [PR0101] Isopentenyl_diphosphate + 2 Oxidized ferredoxin  (chloroplast)
   Genes: ATTsu_0_4G41680

7. dimethylallyltranstransferase_d0, EC 2.5.1.1
   [PR0101] Isopentenyl_diphosphate + Dimethylallyl_diphosphate + 0.447799 prot_standard => Diphosphate, Pyrophosphate + Geranyl_diphosphate  (chloroplast)

8. geranylgeranyl_pyrophosphate_synthetase_d0 (reversible), EC 2.5.1.29
   Diphosphate, Pyrophosphate + Geranylgeranyl_diphosphate + 7.83232 prot_G00480 => [PR0101] Isopentenyl_diphosphate + [PR010301] trans_trans-Farnesyl_diphosphate  (chloroplast)
   Genes: ATTsu_0_2G18590

9. (2E,6E)-farnesyl diphosphate synthase, EC 2.5.1.10
   [PR0101] Isopentenyl_diphosphate + Geranyl_diphosphate + 18.2868 prot_G00676 => Diphosphate, Pyrophosphate + [PR010301] trans_trans-Farnesyl_diphosphate  (chloroplast)
   Genes: ATTsu_0_3G23620

10. geranylgeranyl_pyrophosphate_synthetase_d0 (reversible), EC 2.5.1.29
   Diphosphate, Pyrophosphate + Geranylgeranyl_diphosphate + 7.83232 prot_G00480 + 7.39722 prot_G01142 => [PR0101] Isopentenyl_diphosphate + [PR010301] trans_trans-Farnesyl_diphosphate  (chloroplast)
   Genes: ATTsu_0_2G18590 and ATTsu_0_4G45680

11. (2E,6E)-farnesyl diphosphate synthase, EC 2.5.1.10
   [PR0101] Isopentenyl_diphosphate + Geranyl_diphosphate + 18.233 prot_G00657 => Diphosphate, Pyrophosphate + [PR010301] trans_trans-Farnesyl_diphosphate  (chloroplast)
   Genes: ATTsu_0_3G23650

12. geranylgeranyl_pyrophosphate_synthetase_d0 (reversible), EC 2.5.1.29
   Diphosphate, Pyrophosphate + Geranylgeranyl_diphosphate + 8.45076 prot_G01116 + 7.39722 prot_G01142 => [PR0101] Isopentenyl_diphosphate + [PR010301] trans_trans-Farnesyl_diphosphate  (chloroplast)
   Genes: ATTsu_0_4G44060 and ATTsu_0_4G45680

13. (2E,6E)-farnesyl diphosphate synthase, EC 2.5.1.10
   [PR0101] Isopentenyl_diphosphate + Geranyl_diphosphate + 18.3294 prot_G00767 => Diphosphate, Pyrophosphate + [PR010301] trans_trans-Farnesyl_diphosphate  (chloroplast)
   Genes: ATTsu_0_3G23670

14. geranylgeranyl_pyrophosphate_synthetase_d0 (reversible), EC 2.5.1.29
   Diphosphate, Pyrophosphate + Geranylgeranyl_diphosphate + 8.14596 prot_G00676 => [PR0101] Isopentenyl_diphosphate + [PR010301] trans_trans-Farnesyl_diphosphate  (chloroplast)
   Genes: ATTsu_0_3G23620

15. (2E,6E)-farnesyl diphosphate synthase, EC 2.5.1.10
   [PR0101] Isopentenyl_diphosphate + Geranyl_diphosphate + 18.1616 prot_G00667 => Diphosphate, Pyrophosphate + [PR010301] trans_trans-Farnesyl_diphosphate  (chloroplast)
   Genes: ATTsu_0_3G38330

16. geranylgeranyl_pyrophosphate_synthetase_d0 (reversible), EC 2.5.1.29
   Diphosphate, Pyrophosphate + Geranylgeranyl_diphosphate + 8.12197 prot_G00657 => [PR0101] Isopentenyl_diphosphate + [PR010301] trans_trans-Farnesyl_diphosphate  (chloroplast)
   Genes: ATTsu_0_3G23650

17. (2E,6E)-farnesyl diphosphate synthase, EC 2.5.1.10
   [PR0101] Isopentenyl_diphosphate + Geranyl_diphosphate + 18.3543 prot_G00660 => Diphosphate, Pyrophosphate + [PR010301] trans_trans-Farnesyl_diphosphate  (chloroplast)
   Genes: ATTsu_0_3G39100

18. geranylgeranyl_pyrophosphate_synthetase_d0 (reversible), EC 2.5.1.29
   Diphosphate, Pyrophosphate + Geranylgeranyl_diphosphate + 8.1649 prot_G00767 => [PR0101] Isopentenyl_diphosphate + [PR010301] trans_trans-Farnesyl_diphosphate  (chloroplast)
   Genes: ATTsu_0_3G23670

19. (2E,6E)-farnesyl diphosphate synthase, EC 2.5.1.10
   [PR0101] Isopentenyl_diphosphate + Geranyl_diphosphate + 17.5828 prot_G00480 + 16.606 prot_G01142 => Diphosphate, Pyrophosphate + [PR010301] trans_trans-Farnesyl_diphosphate  (chloroplast)
   Genes: ATTsu_0_2G18590 and ATTsu_0_4G45680

20. geranylgeranyl_pyrophosphate_synthetase_d0 (reversible), EC 2.5.1.29
   Diphosphate, Pyrophosphate + Geranylgeranyl_diphosphate + 8.09015 prot_G00667 => [PR0101] Isopentenyl_diphosphate + [PR010301] trans_trans-Farnesyl_diphosphate  (chloroplast)
   Genes: ATTsu_0_3G38330

21. (2E,6E)-farnesyl diphosphate synthase, EC 2.5.1.10
   [PR0101] Isopentenyl_diphosphate + Geranyl_diphosphate + 18.9711 prot_G01116 + 16.606 prot_G01142 => Diphosphate, Pyrophosphate + [PR010301] trans_trans-Farnesyl_diphosphate  (chloroplast)
   Genes: ATTsu_0_4G44060 and ATTsu_0_4G45680

22. geranylgeranyl_pyrophosphate_synthetase_d0 (reversible), EC 2.5.1.29
   Diphosphate, Pyrophosphate + Geranylgeranyl_diphosphate + 8.17601 prot_G00660 => [PR0101] Isopentenyl_diphosphate + [PR010301] trans_trans-Farnesyl_diphosphate  (chloroplast)
   Genes: ATTsu_0_3G39100

23. geranylgeranyl pyrophosphate synthetase d0, EC 2.5.1.29
   [PR0101] Isopentenyl_diphosphate + [PR010301] trans_trans-Farnesyl_diphosphate + 7.83232 prot_G00480 => Diphosphate, Pyrophosphate + Geranylgeranyl_diphosphate  (chloroplast)
   Genes: ATTsu_0_2G18590

24. geranylgeranyl_pyrophosphate_synthetase_d0 (reversible), EC 2.5.1.29
   Diphosphate, Pyrophosphate + Geranylgeranyl_diphosphate + 8.45076 prot_G01116 => [PR0101] Isopentenyl_diphosphate + [PR010301] trans_trans-Farnesyl_diphosphate  (chloroplast)
   Genes: ATTsu_0_4G44060

25. geranylgeranyl pyrophosphate synthetase d0, EC 2.5.1.29
   [PR0101] Isopentenyl_diphosphate + [PR010301] trans_trans-Farnesyl_diphosphate + 7.83232 prot_G00480 + 7.39722 prot_G01142 => Diphosphate, Pyrophosphate + Geranylgeranyl_diphosphate  (chloroplast)
   Genes: ATTsu_0_2G18590 and ATTsu_0_4G45680

26. geranylgeranyl_pyrophosphate_synthetase_d0 (reversible), EC 2.5.1.29
   Diphosphate, Pyrophosphate + Geranylgeranyl_diphosphate + 11.6275 prot_Q76FS5 => [PR0101] Isopentenyl_diphosphate + [PR010301] trans_trans-Farnesyl_diphosphate  (chloroplast)
   Genes: At1g17050

27. geranylgeranyl pyrophosphate synthetase d0, EC 2.5.1.29
   [PR0101] Isopentenyl_diphosphate + [PR010301] trans_trans-Farnesyl_diphosphate + 8.45076 prot_G01116 + 7.39722 prot_G01142 => Diphosphate, Pyrophosphate + Geranylgeranyl_diphosphate  (chloroplast)
   Genes: ATTsu_0_4G44060 and ATTsu_0_4G45680

28. geranylgeranyl_pyrophosphate_synthetase_d0 (reversible), EC 2.5.1.29
   Diphosphate, Pyrophosphate + Geranylgeranyl_diphosphate + 11.2293 prot_Q8S948 => [PR0101] Isopentenyl_diphosphate + [PR010301] trans_trans-Farnesyl_diphosphate  (chloroplast)
   Genes: At1g78510

29. geranylgeranyl pyrophosphate synthetase d0, EC 2.5.1.29
   [PR0101] Isopentenyl_diphosphate + [PR010301] trans_trans-Farnesyl_diphosphate + 8.14596 prot_G00676 => Diphosphate, Pyrophosphate + Geranylgeranyl_diphosphate  (chloroplast)
   Genes: ATTsu_0_3G23620

30. 2-C-methyl-D-erythritol_4-phosphate_cytidylyltransferase (reversible), EC 2.7.7.60
   Diphosphate, Pyrophosphate + 4-Cytidine_5-diphospho-2-C-methyl-D-erythritol + 0.299594 prot_G00513 => H+, proton + 2-C-Methyl-D-erythritol_4-phosphate + Cytidine triphosphate  (chloroplast)
   Genes: ATTsu_0_2G11400

31. 2-C-methyl-D-erythritol 4-phosphate cytidylyltransferase, EC 2.7.7.60
   H+, proton + 2-C-Methyl-D-erythritol_4-phosphate + Cytidine triphosphate + 0.299594 prot_G00513 => Diphosphate, Pyrophosphate + 4-Cytidine_5-diphospho-2-C-methyl-D-erythritol  (chloroplast)
   Genes: ATTsu_0_2G11400

32. geranylgeranyl reductase, EC 1.3.1.83
   3 NADPH + 3 H+, proton + Geranylgeranyl_diphosphate + 0.28796 prot_G00228 => 3 NADP+ + [PR010401] Phytyl_diphosphate  (chloroplast)
   Genes: ATTsu_0_1G66980

33. geranylgeranyl-diphosphate:isopentenyl-diphosphate transtransferase, EC 2.5.1.81
   3 H+, proton + [PR0101] Isopentenyl_diphosphate + Geranylgeranyl_diphosphate + 0.447799 prot_standard => Diphosphate, Pyrophosphate + all-trans-Pentaprenyl diphosphate  (chloroplast)
   Note: Imported from aragem model, gpr from Uniprot

34. dimethylallyl diphosphate:ferredoxin oxidoreductase, EC 1.17.7.4
   2 H+, proton + 2 Reduced ferredoxin + [PR0101] 1-Hydroxy-2-methyl-2-butenyl_4-diphosphate + 3.32973 prot_G01129 => H2O, water + 2 Oxidized ferredoxin + Dimethylallyl_diphosphate  (chloroplast)
   Genes: ATTsu_0_4G41680

35. isopentenyl-diphosphate Delta3-Delta2-isomerase (reversible), EC 5.3.3.2
   Dimethylallyl_diphosphate + 0.000255203 prot_G00756 => [PR0101] Isopentenyl_diphosphate  (chloroplast)
   Genes: ATTsu_0_3G11880

36. geranylgeranyl pyrophosphate synthetase d0, EC 2.5.1.29
   [PR0101] Isopentenyl_diphosphate + [PR010301] trans_trans-Farnesyl_diphosphate + 8.12197 prot_G00657 => Diphosphate, Pyrophosphate + Geranylgeranyl_diphosphate  (chloroplast)
   Genes: ATTsu_0_3G23650

37. geranylgeranyl-diphosphate:isopentenyl-diphosphate transferase (adding 2 isopentenyl units), EC 2.5.1.82
   3 H+, proton + 2 [PR0101] Isopentenyl_diphosphate + Geranylgeranyl_diphosphate + 0.447799 prot_standard => 2 Diphosphate, Pyrophosphate + all-trans-Hexaprenyl diphosphate  (chloroplast)
   Note: Evidence and GPR from Uniprot or BRENDA

38. geranylgeranyl pyrophosphate synthetase d0, EC 2.5.1.29
   [PR0101] Isopentenyl_diphosphate + [PR010301] trans_trans-Farnesyl_diphosphate + 8.1649 prot_G00767 => Diphosphate, Pyrophosphate + Geranylgeranyl_diphosphate  (chloroplast)
   Genes: ATTsu_0_3G23670

39. geranylgeranyl pyrophosphate synthetase d0, EC 2.5.1.29
   [PR0101] Isopentenyl_diphosphate + [PR010301] trans_trans-Farnesyl_diphosphate + 8.09015 prot_G00667 => Diphosphate, Pyrophosphate + Geranylgeranyl_diphosphate  (chloroplast)
   Genes: ATTsu_0_3G38330

40. geranylgeranyl pyrophosphate synthetase d0, EC 2.5.1.29
   [PR0101] Isopentenyl_diphosphate + [PR010301] trans_trans-Farnesyl_diphosphate + 8.17601 prot_G00660 => Diphosphate, Pyrophosphate + Geranylgeranyl_diphosphate  (chloroplast)
   Genes: ATTsu_0_3G39100

41. geranylgeranyl pyrophosphate synthetase d0, EC 2.5.1.29
   [PR0101] Isopentenyl_diphosphate + [PR010301] trans_trans-Farnesyl_diphosphate + 8.45076 prot_G01116 => Diphosphate, Pyrophosphate + Geranylgeranyl_diphosphate  (chloroplast)
   Genes: ATTsu_0_4G44060

42. geranylgeranyl pyrophosphate synthetase d0, EC 2.5.1.29
   [PR0101] Isopentenyl_diphosphate + [PR010301] trans_trans-Farnesyl_diphosphate + 11.6275 prot_Q76FS5 => Diphosphate, Pyrophosphate + Geranylgeranyl_diphosphate  (chloroplast)
   Genes: At1g17050

43. geranylgeranyl pyrophosphate synthetase d0, EC 2.5.1.29
   [PR0101] Isopentenyl_diphosphate + [PR010301] trans_trans-Farnesyl_diphosphate + 11.2293 prot_Q8S948 => Diphosphate, Pyrophosphate + Geranylgeranyl_diphosphate  (chloroplast)
   Genes: At1g78510

44. isopentenyl-diphosphate Delta3-Delta2-isomerase, EC 5.3.3.2
   [PR0101] Isopentenyl_diphosphate + 0.000255203 prot_G00756 => Dimethylallyl_diphosphate  (chloroplast)
   Genes: ATTsu_0_3G11880

45. isopentenyl-diphosphate Delta3-Delta2-isomerase (reversible), EC 5.3.3.2
   Dimethylallyl_diphosphate + 0.000259662 prot_G01562 => [PR0101] Isopentenyl_diphosphate  (chloroplast)
   Genes: ATTsu_0_5G24200

46. isopentenyl-diphosphate Delta3-Delta2-isomerase, EC 5.3.3.2
   [PR0101] Isopentenyl_diphosphate + 0.000259662 prot_G01562 => Dimethylallyl_diphosphate  (chloroplast)
   Genes: ATTsu_0_5G24200

47. dimethylallyl-diphosphate diphosphate-lyase (isoprene-forming), EC 4.2.3.27
   Dimethylallyl_diphosphate + 0.447799 prot_standard => Diphosphate, Pyrophosphate + Isoprene  (chloroplast)
   Note: Evidence and GPR from Uniprot or BRENDA

48. (2E,6E)-farnesyl-diphosphate:isopentenyl-diphosphate farnesyltranstransferase (adding 3 isopentenyl units), EC 2.5.1.83
   3 H+, proton + 3 [PR0101] Isopentenyl_diphosphate + [PR010301] trans_trans-Farnesyl_diphosphate + 0.447799 prot_standard => 3 Diphosphate, Pyrophosphate + all-trans-Hexaprenyl diphosphate  (chloroplast)
   Note: Evidence and GPR from Uniprot or BRENDA

49. (2E,6E)-farnesyl-diphosphate:isopentenyl-diphosphate farnesyltranstransferase (adding 4 isopentenyl units), EC 2.5.1.30
   3 H+, proton + 4 [PR0101] Isopentenyl_diphosphate + [PR010301] trans_trans-Farnesyl_diphosphate + 0.447799 prot_standard => 4 Diphosphate, Pyrophosphate + all-trans-Heptaprenyl diphosphate  (chloroplast)
   Note: Evidence and GPR from Uniprot or BRENDA

50. (2E,6E)-farnesyl-diphosphate:isopentenyl-diphosphate farnesyltranstransferase (adding 5 isopentenyl units), EC 2.5.1.90
   3 H+, proton + 5 [PR0101] Isopentenyl_diphosphate + [PR010301] trans_trans-Farnesyl_diphosphate + 0.447799 prot_standard => 5 Diphosphate, Pyrophosphate + all-trans-Octaprenyl diphosphate  (chloroplast)
   Note: Evidence and GPR from Uniprot or BRENDA

51. geranyl-diphosphate:isopentenyl-diphosphate transtransferase (adding 7 isopentenyl units), EC 2.5.1.84
   3 H+, proton + 7 [PR0101] Isopentenyl_diphosphate + Geranyl_diphosphate + 0.447799 prot_standard => 7 Diphosphate, Pyrophosphate + all-trans-Nonaprenyl diphosphate  (chloroplast)
   Note: Imported from aragem model, gpr from Uniprot

52. 2-Phospho-4-(cytidine 5'-diphospho)-2-C-methyl-D-erythritol CMP-lyase (cyclizing), EC 4.6.1.12
   2-Phospho-4-cytidine_5-diphospho-2-C-methyl-D-erythritol + 2.29733 prot_G00257 => 2-C-Methyl-D-erythritol 2 4-cyclodiphosphate + Cytidine 5-monophosphate  (chloroplast)
   Genes: ATTsu_0_1G56940